One subsystem of Burkholderia.gladioli_6_model (LanCong07/maize), a genome-scale metabolic model of Burkholderia gladioli: 13 reactions and 2 genes.
The model file names no subsystems; reactions are grouped by the subsystem or pathway that their identifiers have in BiGG, VMH, KEGG or MetaCyc, so a group may be only a fragment of its pathway.

1. Ampicilin  transport out via proton antiport TtgABC system  periplasmexternal
   Ampicillin [periplasm] + H+ [periplasm] => Ampicillin [extracellular space] + H+ [cytosol]
   Genes: bin2_fa_30

2. Chloramphenicol extrusion
   Chloramphenicol [cytosol] + H+ [periplasm] => Chloramphenicol [extracellular space] + H+ [cytosol]
   Genes: bin2_fa_30

3. Formaldehyde extrusion pump
   Formaldehyde [cytosol] + H+ [periplasm] => Formaldehyde [extracellular space] + H+ [cytosol]
   Genes: bin2_fa_64

4. Indole 3 acetic acid export  periplasm
   H+ [periplasm] + Indole 3 acetate [cytosol] => H+ [cytosol] + Indole 3 acetate [periplasm]

5. Indole transport out via proton antiport  cytosolexternal
   H+ [periplasm] + Indole [cytosol] => H+ [cytosol] + Indole [extracellular space]
   Genes: bin2_fa_30

6. Indole transport out via proton antiport  periplasmexternal
   H+ [periplasm] + Indole [periplasm] => H+ [cytosol] + Indole [extracellular space]
   Genes: bin2_fa_30

7. M xylene  transport out via proton antiport  cytosolexternal
   H+ [periplasm] + M-Xylene [cytosol] => H+ [cytosol] + M-Xylene [extracellular space]
   Genes: bin2_fa_30

8. M xylene transport out via proton antiport  periplasmexternal
   H+ [periplasm] + M-Xylene [periplasm] => H+ [cytosol] + M-Xylene [extracellular space]
   Genes: bin2_fa_30

9. P xylene  transport out via proton antiport  cytosolexternal
   H+ [periplasm] + P-methyltoluene [cytosol] => H+ [cytosol] + P-methyltoluene [extracellular space]
   Genes: bin2_fa_30

10. P xylene transport out via proton antiport  periplasmexternal
   H+ [periplasm] + P-methyltoluene [periplasm] => H+ [cytosol] + P-methyltoluene [extracellular space]
   Genes: bin2_fa_30

11. Toluene  transport out via proton antiport  cytosolexternal
   H+ [periplasm] + Toluene [cytosol] => H+ [cytosol] + Toluene [extracellular space]
   Genes: bin2_fa_30

12. Toluene transport out via proton antiport  periplasmexternal
   H+ [periplasm] + Toluene [periplasm] => H+ [cytosol] + Toluene [extracellular space]
   Genes: bin2_fa_30

13. Tetracycline transport via TtgABC  system
   H+ [periplasm] + Tetracycline [cytosol] => H+ [cytosol] + Tetracycline [extracellular space]
   Genes: bin2_fa_30

Genes: bin2_fa_30, bin2_fa_64

Subsystem: Transport, solvent extrusion